Fatty Acid Degradation in Leminorella grimontii ATCC 33999 = DSM 5078
Subsystem of 1005999.13 (emmamglass/ProbioticsAndWomensHealth), a genome-scale metabolic model of Leminorella grimontii ATCC 33999 = DSM 5078. It holds 4 reactions and 15 genes.
The model file names no subsystems; reactions are grouped by the subsystem or pathway that their identifiers have in BiGG, VMH, KEGG or MetaCyc, so a group may be only a fragment of its pathway.
Gene identifiers with a prefix, such as lri:NCTC12151_03159, appear to be sequence matches in KEGG and can belong to other species.

- 2 Acetyl-CoA <=> CoA + Acetoacetyl-CoA in the cytosol. Acetyl-Coa C-Acyltransferase, Putative / 3-Ketoacyl-Coa Thiolase, Putative (EC 2.3.1.9), encoded by lri:NCTC12151_03159 or lri:NCTC12151_00504 or lri:NCTC12151_00583 or lpv:HYN51_11285 or lri:NCTC12151_00384.
- 1-Alcohol + NAD <=> RCHO + NADH + H+ in the cytosol. primary_alcohol:NAD+ oxidoreductase (EC 1.1.1.1, 1.1.1.71), encoded by lri:NCTC12151_01470 or bxe:Bxe_C1266 or sky:D0C37_30045 or reh:H16_B1699 or nir:NSED_06790 or rpa:RPA2018.
- FAD + Butyryl-CoA <=> Crotonyl-CoA + FADH2 in the cytosol. Butanoyl-CoA:oxygen 2-oxidoreductase (EC 1.3.3.6, 1.3.8.1, 1.3.99.-), encoded by pcol:F1325_16640 or chy:CHY_1350 or fnu:FN1424.
- H2O + Crotonyl-CoA <=> (S)-3-Hydroxybutyryl-CoA in the cytosol. Probable Enoyl-Coa Hydratase/Isomerase (EC 4.2.1.-, 4.2.1.17, 4.2.1.55), encoded by dex:HWD60_13890.